Sulfur metabolism in Campylobacter rectus
Subsystem of 203.100 (emmamglass/ProbioticsAndWomensHealth), a genome-scale metabolic model of Campylobacter rectus. It holds 4 reactions and 15 genes.
The model file names no subsystems; reactions are grouped by the subsystem or pathway that their identifiers have in BiGG, VMH, KEGG or MetaCyc, so a group may be only a fragment of its pathway.
Gene identifiers with a prefix, such as cnt:JT31_05230, appear to be sequence matches in KEGG and can belong to other species.

- Methyl sulfide + mql7 + H2O <-> DMSO + Menaquinol in the cytosol. dimethyl sulfide:menaquinone oxidoreductase (EC 1.8.5.3), encoded by cnt:JT31_05230 or esc:Entcl_2895 or ptt:VY86_19525 or phei:NCTC12003_02665 or baci:B1NLA3E_19170 or apa:APP7_1734.
- 2 Cytochrome c3+ + H2S <-> S + H+ + 2 Cytochrome c2+ in the cytosol. hydrogen-sulfide:flavocytochrome c oxidoreductase (EC 1.8.2.3), encoded by tin:Tint_2899 or mlq:ASQ50_12760 or shd:SUTH_01080 or tvi:Thivi_4480 or hcb:HCBAA847_1727 or sva:SVA_3594.
- Alkanesulfonate + O2 + FMNH2 <-> H2O + FMN + Sulfite + RCHO in the cytosol. alkanesulfonate, reduced-FMN:oxygen oxidoreductase (EC 1.14.14.5), encoded by pam:PANA_1376.
- H2O + 3-phosphoadenylylsulfate -> Phosphate + APS in the cytosol. 3'-Phospho-5'-Adenylyl Sulfate 3'-Phosphohydrolase (EC 3.1.3.7), encoded by fjo:Fjoh_2370 or crx:CRECT_0219.

Genes: cnt:JT31_05230, esc:Entcl_2895, ptt:VY86_19525, phei:NCTC12003_02665, baci:B1NLA3E_19170, apa:APP7_1734, tin:Tint_2899, mlq:ASQ50_12760, shd:SUTH_01080, tvi:Thivi_4480, hcb:HCBAA847_1727, sva:SVA_3594, pam:PANA_1376, fjo:Fjoh_2370, crx:CRECT_0219